Cardiolipin Biosynthesis CL(18:0/20:2(11Z,14Z)/22:5(7Z,10Z,13Z,16Z,19Z)/22:5(4Z,7Z,10Z,13Z,16Z)) (SMP0213160)

Organism: Homo sapiens
Category: Metabolite Pathway / Metabolic

Summary:
Cardiolipin (CL) is an important component of the inner mitochondrial membrane where it constitutes about 20% of the total lipid composition. It is essential for the optimal function of numerous enzymes that are involved in mitochondrial energy metabolism (Wikipedia). Cardiolipin biosynthesis occurs mainly in the mitochondria, but there also exists an alternative synthesis route for CDP-diacylglycerol that takes place in the endoplasmic reticulum. This second route may supplement this pathway. All membrane-localized enzymes are coloured dark green in the image. First, dihydroxyacetone phosphate (or glycerone phosphate) from glycolysis is used by the cytosolic enzyme glycerol-3-phosphate dehydrogenase [NAD(+)] to synthesize sn-glycerol 3-phosphate. Second, the mitochondrial outer membrane enzyme glycerol-3-phosphate acyltransferase esterifies an acyl-group to the sn-1 position of sn-glycerol 3-phosphate to form 1-acyl-sn-glycerol 3-phosphate (lysophosphatidic acid or LPA). Third, the enzyme 1-acyl-sn-glycerol-3-phosphate acyltransferase converts LPA into phosphatidic acid (PA or 1,2-diacyl-sn-glycerol 3-phosphate) by esterifying an acyl-group to the sn-2 position of the glycerol backbone. PA is then transferred to the inner mitochondrial membrane to continue cardiolipin synthesis. Fourth, magnesium-dependent phosphatidate cytidylyltransferase catalyzes the conversion of PA into CDP-diacylglycerol. Fifth, CDP-diacylglycerol--glycerol-3-phosphate 3-phosphatidyltransferase synthesizes phosphatidylglycerophosphate (PGP). Sixth, phosphatidylglycerophosphatase and protein-tyrosine phosphatase dephosphorylates PGP to form phosphatidylglycerol (PG). Last, cardiolipin synthase catalyzes the synthesis of cardiolipin by transferring a phosphatidyl group from a second CDP-diacylglycerol to PG. It requires a divalent metal cation cofactor.

Reactions among these elements:
1. Dihydroxyacetone phosphate + NADH => Glycerol 3-phosphate + NAD; enzyme: Glycerol-3-phosphate dehydrogenase [NAD(+)], cytoplasmic (GPD1)
2. LysoPA(18:0/0:0) + Eicosadienoyl-CoA => Coenzyme A + PA(18:0/20:2(11Z,14Z)); enzyme: 1-Acyl-sn-glycerol-3-phosphate acyltransferase epsilon

Proteins:
Glycerol-3-phosphate dehydrogenase [NAD(+)], cytoplasmic (GPD1, P21695); 1-Acyl-sn-glycerol-3-phosphate acyltransferase epsilon (AGPAT5, Q9NUQ2); Phosphatidate cytidylyltransferase 2 (CDS2, O95674); CDP-diacylglycerol--glycerol-3-phosphate 3-phosphatidyltransferase, mitochondrial (PGS1, Q32NB8); Phosphatidylglycerophosphatase and protein-tyrosine phosphatase 1 (PTPMT1, Q8WUK0); Cardiolipin synthase (CRLS1, Q9UJA2); Glycerol-3-phosphate acyltransferase

Genes in the diagram:
GPAM

Metabolites:
CDP-DG(22:5(7Z,10Z,13Z,16Z,19Z)/22:5(4Z,7Z,10Z,13Z,16Z)); Coenzyme A; Cytidine monophosphate; Cytidine triphosphate; Dihydroxyacetone phosphate; Eicosadienoyl-CoA; Glycerol 3-phosphate; Heptadecanoyl-CoA; Hydrogen Ion; LysoPA(18:0/0:0); NAD; NADH; PA(18:0/20:2(11Z,14Z)); PG(16:0/16:0); Phosphate; Pyrophosphate; Water

References:
PMID 16678169, PMID 21173190, PMID 22409430, PMID 18238778, PMID 16460752, PMID 24549054, PMID 7772607, PMID 14702039, PMID 17974005